Toluene degradation (SMP0646367)

Organism: Oxalobacter formigenes HOxBLS
Category: Metabolite Pathway / Metabolic
Propagated by homology from SMP0246278

Summary
Toluene degradation allows bacteria to use toluene, a common environmental pollutant, as both a carbon and energy source. Toluene enters the bacterial cell by passive diffusion due to its hydrophobic nature. Once within the cell, toluene undergoes a variety of enzymatic reactions. The first step is for the Gamma-Subunit of benzylsuccinate synthase to convert it into benzylsuccinate. This intermediate is then converted to Benzylsuccinyl-CoA by subunit of Benzylsuccinate CoA-transferases. Subsequently, Benzylsuccinyl-CoA undergoes a series of enzymatic reactions to form Benzoylsuccinyl-CoA, and finally benzoyl-CoA, which enters the benzoate degradation pathway, providing the bacteria with energy and carbon for growth and survival.